Glycolysis / Gluconeogenesis in Gardnerella vaginalis
Subsystem of 2702.173 (emmamglass/bacterialvaginosis_interactions), a genome-scale metabolic model of Gardnerella vaginalis. It holds 15 reactions and 21 genes.
The model file names no subsystems; reactions are grouped by the subsystem or pathway that their identifiers have in BiGG, VMH, KEGG or MetaCyc, so a group may be only a fragment of its pathway.
The model names genes by KEGG entries, such as gva:HMPREF0424_0663. These are probably homologs, not this organism's own genes.

- L-Lactate + NAD <-> NADH + Pyruvate + H+ in the cytosol. (S)-Lactate:NAD+ oxidoreductase (EC 1.1.1.27), encoded by gva:HMPREF0424_0663.
- ADP + Phosphoenolpyruvate + H+ <-> ATP + Pyruvate in the cytosol. ATP:pyruvate 2-O-phosphotransferase (EC 2.7.1.40), encoded by gva:HMPREF0424_0607.
- Pyruvate + TPP + H+ -> CO2 + 2-Hydroxyethyl-ThPP in the cytosol. pyruvate dehydrogenase E1 component alpha subunit (EC 1.2.4.1, 2.2.1.6, 4.1.1.1), encoded by gva:HMPREF0424_1043.
- 6-O-phosphonato-alpha-D-glucopyranose <-> 6-O-phosphonato-beta-D-fructofuranose in the cytosol. RXN-6182 (EC 5.3.1.9), encoded by sniv:SFSGTM_15350 or gva:HMPREF0424_0343.
- 3-Phosphoglycerate + ATP <-> ADP + 1,3-Bisphospho-D-glycerate in the cytosol. 3-PGK (EC 2.7.2.3), encoded by gva:HMPREF0424_0908 or dsd:GD606_04755.
- Glyceraldehyde3-phosphate + NAD + Phosphate <-> 1,3-Bisphospho-D-glycerate + NADH + H+ in the cytosol. 3-phosphoglyceraldehyde dehydrogenase (EC 1.2.1.12, 1.2.1.59), encoded by gva:HMPREF0424_0471.
- 1,6-di-O-phosphonato-beta-D-fructofuranose <-> Glycerone-phosphate + Glyceraldehyde3-phosphate in the cytosol. 1,6-Diphosphofructose aldolase (EC 4.1.2.13), encoded by gva:HMPREF0424_0114.
- Glyceraldehyde3-phosphate <-> Glycerone-phosphate in the cytosol. Triosephosphate Isomerase (EC 5.3.1.1), encoded by gva:HMPREF0424_0907 or tgy:X802_05030.
- Glucose-1-phosphate <-> D-glucose-6-phosphate in the cytosol. Phosphoglucomutase (EC 5.4.2.2, 5.4.2.5), encoded by gvh:HMPREF9231_1168 or stur:STURON_00823.
- D-glucose-6-phosphate <-> beta-D-Glucose 6-phosphate in the cytosol. Glucose-6-Phosphate Isomerase (EC 5.1.3.15, 5.3.1.9), encoded by sniv:SFSGTM_15350 or gva:HMPREF0424_0343.
- beta-D-Glucose 6-phosphate <-> D-fructose-6-phosphate in the cytosol. Glucose-6-Phosphate Isomerase (EC 5.3.1.9), encoded by sniv:SFSGTM_15350 or gva:HMPREF0424_0343.
- H2O + Glucose-1-phosphate -> Phosphate + ALPHA-D-GLUCOSE in the cytosol. Alpha-D-Glucose-1-Phosphate Phosphohydrolase (EC 3.1.3.10), encoded by gvh:HMPREF9231_1023.
- 3-Phosphoglycerate <-> 2-Phospho-D-glycerate in the cytosol. 2-Phospho-D-glycerate 2,3-phosphomutase (EC 5.4.2.1, 5.4.2.11, 5.4.2.12), encoded by bcho:BcFMB_06125 or gvg:HMPREF0421_20538 or mib:UY43_C0001G0586 or bths:CNY62_11350 or nic:DSQ20_01035.
- 2-Phospho-D-glycerate <-> H2O + Phosphoenolpyruvate in the cytosol. 14-3-2-protein (EC 4.2.1.11), encoded by gva:HMPREF0424_0662.
- Ethanol + NAD <-> NADH + H+ + Acetaldehyde in the cytosol. ALCOHOL-DEHYDROG-RXN (EC 1.1.1.1, 1.1.1.71), encoded by gva:HMPREF0424_0254.

Genes: gva:HMPREF0424_0471, gva:HMPREF0424_0663, sniv:SFSGTM_15350, gva:HMPREF0424_0343, gva:HMPREF0424_0908, dsd:GD606_04755, gva:HMPREF0424_0114, gva:HMPREF0424_0662, gvh:HMPREF9231_1168, stur:STURON_00823, gvh:HMPREF9231_1023, bcho:BcFMB_06125, gvg:HMPREF0421_20538, mib:UY43_C0001G0586, bths:CNY62_11350, nic:DSQ20_01035, gva:HMPREF0424_0607, gva:HMPREF0424_0254, gva:HMPREF0424_0907, tgy:X802_05030, gva:HMPREF0424_1043